Pathway: Inositol phosphate metabolism - Sphingomonas sp. AAP5
KEGG pathway saap00562
Organism: Sphingomonas sp. AAP5 (Prokaryotes > Bacteria > Alphaproteobacteria > Sphingomonas)
Derived from the reference map by orthology, which does not show that the pathway is active here.
Class: Metabolism > Carbohydrate metabolism

## Reactions
1D-myo-Inositol 3-phosphate => myo-Inositol. 1D-myo-Inositol 3-phosphate + H2O <=> myo-Inositol + Orthophosphate (R01187, EC 3.1.3.25). Catalysed by myo-inositol-1(or 4)-monophosphatase: E2E30_02500, E2E30_09880.
Inositol 1-phosphate => myo-Inositol. Inositol 1-phosphate + H2O <=> myo-Inositol + Orthophosphate (R01185, EC 3.1.3.25). Catalysed by myo-inositol-1(or 4)-monophosphatase: E2E30_02500, E2E30_09880.
myo-Inositol <=> 2,4,6/3,5-Pentahydroxycyclohexanone. myo-Inositol + NAD+ <=> 2,4,6/3,5-Pentahydroxycyclohexanone + NADH + H+ (R01183, EC 1.1.1.18). Catalysed by myo-inositol 2-dehydrogenase / D-chiro-inositol 1-dehydrogenase: E2E30_16500.
3-Oxopropanoate => Acetyl-CoA. 3-Oxopropanoate + CoA + NAD+ <=> Acetyl-CoA + CO2 + NADH + H+ (R00705, EC 1.2.1.18, 1.2.1.27). Catalysed by malonate-semialdehyde dehydrogenase (acetylating) / methylmalonate-semialdehyde dehydrogenase: E2E30_02440, E2E30_13035.
3-Oxopropanoate => Acetyl-CoA. 3-Oxopropanoate + CoA + NADP+ <=> Acetyl-CoA + CO2 + NADPH + H+ (R00706, EC 1.2.1.18). Catalysed by malonate-semialdehyde dehydrogenase (acetylating) / methylmalonate-semialdehyde dehydrogenase: E2E30_02440, E2E30_13035.
Glycerone phosphate => D-Glyceraldehyde 3-phosphate. D-Glyceraldehyde 3-phosphate <=> Glycerone phosphate (R01015, EC 5.3.1.1). Catalysed by triosephosphate isomerase (TIM): E2E30_03310.
myo-Inositol 4-phosphate => myo-Inositol. myo-Inositol 4-phosphate + H2O <=> myo-Inositol + Orthophosphate (R01186, EC 3.1.3.25). Catalysed by myo-inositol-1(or 4)-monophosphatase: E2E30_02500, E2E30_09880.
Phytic acid => Inositol 1,2,3,5,6-pentakisphosphate. Phytic acid + H2O <=> Inositol 1,2,3,5,6-pentakisphosphate + Orthophosphate (R03372, EC 3.1.3.26). Catalysed by 4-phytase / acid phosphatase: E2E30_12160.
1D-chiro-Inositol <=> 1-Keto-D-chiro-inositol. 1D-chiro-Inositol + NAD+ <=> 1-Keto-D-chiro-inositol + NADH + H+ (R09951, EC 1.1.1.369). Catalysed by myo-inositol 2-dehydrogenase / D-chiro-inositol 1-dehydrogenase: E2E30_16500.
